One subsystem of GFM_MEintmetabat3864_SEED_model (celawson87/reverseEcology), a genome-scale metabolic model of an organism or community that the file does not name: 18 reactions and 3 genes.
The model file names no subsystems; reactions are grouped by the subsystem or pathway that their identifiers have in BiGG, VMH, KEGG or MetaCyc, so a group may be only a fragment of its pathway.

1. (S)-3-Hydroxytetradecanoyl-CoA hydro-lyase, EC 4.2.1.74
   (S)-3-Hydroxytetradecanoyl-CoA ⇌ H2O + (2E)-Tetradecenoyl-CoA  (cytosol_0)
   Genes: kb|g.236119.CDS.211 or kb|g.236119.CDS.261

2. Lauroyl-CoA:acetyl-CoA C-acyltransferase, EC 2.3.1.16
   Lauroyl-CoA + Acetyl-CoA ⇌ CoA + 3-Oxotetradecanoyl-CoA  (cytosol_0)
   Genes: kb|g.236119.CDS.212

3. (S)-3-Hydroxytetradecanoyl-CoA:NAD+ oxidoreductase, EC 1.1.1.35
   NAD + (S)-3-Hydroxytetradecanoyl-CoA ⇌ H+ + NADH + 3-Oxotetradecanoyl-CoA  (cytosol_0)
   Genes: unknown gene and kb|g.236119.CDS.211

4. (S)-Hydroxydecanoyl-CoA:NAD+ oxidoreductase, EC 1.1.1.35
   (S)-Hydroxydecanoyl-CoA + NAD ⇌ H+ + NADH + 3-Oxodecanoyl-CoA  (cytosol_0)
   Genes: unknown gene and kb|g.236119.CDS.211

5. Octanoyl-CoA:acetyl-CoA C-acyltransferase, EC 2.3.1.16
   Octanoyl-CoA + Acetyl-CoA ⇌ 3-Oxodecanoyl-CoA + CoA  (cytosol_0)
   Genes: kb|g.236119.CDS.212

6. (S)-Hydroxydecanoyl-CoA hydro-lyase, EC 4.2.1.74
   (S)-Hydroxydecanoyl-CoA ⇌ H2O + (2E)-Decenoyl-CoA  (cytosol_0)
   Genes: kb|g.236119.CDS.211 or kb|g.236119.CDS.261

7. (S)-3-Hydroxydodecanoyl-CoA hydro-lyase, EC 4.2.1.74
   (S)-3-Hydroxydodecanoyl-CoA ⇌ (2E)-Dodecenoyl-CoA + H2O  (cytosol_0)
   Genes: kb|g.236119.CDS.211 or kb|g.236119.CDS.261

8. Hexanoyl-CoA:acetyl-CoA C-acyltransferase, EC 2.3.1.16
   Hexanoyl-CoA + Acetyl-CoA ⇌ 3-Oxooctanoyl-CoA + CoA  (cytosol_0)
   Genes: kb|g.236119.CDS.212

9. (S)-Hydroxyoctanoyl-CoA:NAD+ oxidoreductase, EC 1.1.1.35
   (S)-Hydroxyoctanoyl-CoA + NAD ⇌ H+ + NADH + 3-Oxooctanoyl-CoA  (cytosol_0)
   Genes: unknown gene and kb|g.236119.CDS.211

10. (S)-3-Hydroxyhexadecanoyl-CoA:NAD+ oxidoreductase, EC 1.1.1.35
   NAD + (S)-3-Hydroxyhexadecanoyl-CoA ⇌ H+ + 3-Oxopalmitoyl-CoA + NADH  (cytosol_0)
   Genes: unknown gene and kb|g.236119.CDS.211

11. myristoyl-CoA:acetylCoA C-myristoyltransferase, EC 2.3.1.16
   Myristoyl-CoA + Acetyl-CoA ⇌ 3-Oxopalmitoyl-CoA + CoA  (cytosol_0)
   Genes: kb|g.236119.CDS.212

12. (S)-3-Hydroxydodecanoyl-CoA:NAD+ oxidoreductase, EC 1.1.1.35
   (S)-3-Hydroxydodecanoyl-CoA + NAD ⇌ H+ + NADH + 3-Oxododecanoyl-CoA  (cytosol_0)
   Genes: unknown gene and kb|g.236119.CDS.211

13. Decanoyl-CoA:acetyl-CoA C-acyltransferase, EC 2.3.1.16
   Decanoyl-CoA + Acetyl-CoA ⇌ 3-Oxododecanoyl-CoA + CoA  (cytosol_0)
   Genes: kb|g.236119.CDS.212

14. (S)-Hydroxyhexanoyl-CoA hydro-lyase, EC 4.2.1.74
   (S)-Hydroxyhexanoyl-CoA ⇌ H2O + (2E)-Hexenoyl-CoA  (cytosol_0)
   Genes: kb|g.236119.CDS.211 or kb|g.236119.CDS.261

15. Acetyl-CoA:acetyl-CoA C-acetyltransferase, EC 2.3.1.16
   Butyryl-CoA + Acetyl-CoA ⇌ CoA + 3-Oxohexanoyl-CoA  (cytosol_0)
   Genes: kb|g.236119.CDS.212

16. (S)-Hydroxyhexanoyl-CoA:NAD+ oxidoreductase, EC 1.1.1.35
   NAD + (S)-Hydroxyhexanoyl-CoA ⇌ H+ + NADH + 3-Oxohexanoyl-CoA  (cytosol_0)
   Genes: unknown gene and kb|g.236119.CDS.211

17. (S)-3-Hydroxyhexadecanoyl-CoA hydro-lyase, EC 4.2.1.74
   (S)-3-Hydroxyhexadecanoyl-CoA ⇌ (2E)-Hexadecenoyl-CoA + H2O  (cytosol_0)
   Genes: kb|g.236119.CDS.211 or kb|g.236119.CDS.261

18. (S)-Hydroxyoctanoyl-CoA hydro-lyase, EC 4.2.1.74
   (S)-Hydroxyoctanoyl-CoA ⇌ H2O + (2E)-Octenoyl-CoA  (cytosol_0)
   Genes: kb|g.236119.CDS.211 or kb|g.236119.CDS.261

Subsystem: Fatty acid elongation